One subsystem of 137 (SBRG/bigg_models), a genome-scale metabolic model of an organism or community that the file does not name: 4 reactions and 4 genes.

reaction | equation | compartment | EC | gene rule | PMID
Glyoxalate carboligase | 2 Glyoxylate + H+ → 2-Hydroxy-3-oxopropanoate + CO2 | cytosol | 4.1.1.47 | ECNA114_0485 | -
Glycerate kinase | ATP + (R)-Glycerate → H+ + ADP + 3-Phospho-D-glycerate | cytosol | 2.7.1.31 | ECNA114_0491 | -
Glycolate dehydrogenase (NAD) | NADH + Glyoxylate + H+ → NAD+ + Glycolate | cytosol | 1.1.1.26, 1.1.1.29, 1.1.1.79 | ECNA114_3704 or ECNA114_0825 | -
Glycolate dehydrogenase (NADP) | Glyoxylate + H+ + NADPH → NADP+ + Glycolate | cytosol | 1.1.1.79 | ECNA114_0825 or ECNA114_3704 | -

Subsystem: Glyoxylate Metabolism